Path2Models BMID000000141251: Glycolysis / Gluconeogenesis
Organism: Acetobacter pasteurianus IFO 3283-03
29 reactions and 34 genes.
The model assigns no subsystems; reactions are grouped by the KEGG pathway of their KEGG reaction, so a group may be only a fragment of its pathway. Arrows are two-way because the pipeline did not curate directions.

1. D-fructose-1,6-bisphosphate D-glyceraldehyde-3-phosphate-lyase (glycerone-phosphate-forming), EC 4.1.2.13
   D-fructofuranose 1,6-bisphosphate(4-) <-> D-glyceraldehyde 3-phosphate + glycerone phosphate  (intracellular)
   Genes: APA03_02600

2. D-glyceraldehyde-3-phosphate:NAD+ oxidoreductase (phosphorylating), EC 1.2.1.12, 1.2.1.13, 1.2.1.59
   H(+) + NADH(2-) + 3-phosphonato-D-glyceroyl phosphate(4-) <-> D-glyceraldehyde 3-phosphate + NAD(+) + phosphate  (intracellular)
   Genes: APA03_00380

3. D-glyceraldehyde-3-phosphate aldose-ketose-isomerase, EC 5.3.1.1
   glycerone phosphate <-> D-glyceraldehyde 3-phosphate  (intracellular)
   Genes: APA03_12250

4. D-glyceraldehyde-3-phosphate:NADP+ oxidoreductase (phosphorylating), EC 1.2.1.13, 1.2.1.59
   H(+) + 3-phosphonato-D-glyceroyl phosphate(4-) + NADPH <-> NADP(+) + D-glyceraldehyde 3-phosphate + phosphate  (intracellular)
   Genes: APA03_00380

5. Ethanol:NADP+ oxidoreductase, EC 1.1.1.1, 1.1.1.184, 1.1.1.191, 1.1.1.2, 1.1.1.21, 1.1.1.215, 1.1.1.263, 1.1.1.265, 1.1.1.283, 1.1.1.71, 1.1.1.72, 1.1.1.79, 1.1.1.91
   H(+) + NADPH + acetaldehyde <-> ethanol + NADP(+)  (intracellular)
   Genes: APA03_00250 or APA03_00870 or APA03_08590 or APA03_12700 or APA03_22100

6. ethanol:NAD+ oxidoreductase, EC 1.1.1.1, 1.1.1.6, 1.1.1.71, 1.1.1.78
   H(+) + NADH(2-) + acetaldehyde <-> ethanol + NAD(+)  (intracellular)
   Genes: APA03_00250 or APA03_08590 or APA03_12700 or APA03_00870 or APA03_22100

7. ethanol:cytochrome c oxidoreductase, EC 1.1.2.8
   2 H(+) + 2 ferrocytochrome c + acetaldehyde <-> 2 ferricytochrome c + ethanol  (intracellular)
   Genes: APA03_00870 or APA03_22100 or APA03_00250 or APA03_08590 or APA03_12700

8. ethanol:cytochrome c oxidoreductase, EC 1.1.2.7
   2 H(+) + 2 a reduced cytochrome cL + acetaldehyde <-> ethanol + 2 Cytochrome cL  (intracellular)
   Genes: APA03_00250 or APA03_00870 or APA03_08590 or APA03_12700 or APA03_22100

9. enzyme N6-(dihydrolipoyl)lysine:NAD+ oxidoreductase, EC 1.8.1.4
   H(+) + NADH(2-) + Enzyme N6-(lipoyl)lysine <-> dihydrolipoylprotein + NAD(+)  (intracellular)
   Genes: APA03_07680 or APA03_12150 or APA03_07660 or APA03_07670 or APA03_05940 or APA03_05950 or APA03_05960 or APA03_12160 or APA03_12170 or APA03_12180

10. acetyl-CoA:enzyme N6-(dihydrolipoyl)lysine S-acetyltransferase, EC 2.3.1.12
   dihydrolipoylprotein + acetyl-CoA(4-) <-> CoA + [Dihydrolipoyllysine-residue acetyltransferase] S-acetyldihydrolipoyllysine  (intracellular)
   Genes: APA03_05960 or APA03_12160 or APA03_05940 or APA03_05950 or APA03_07680 or APA03_12150 or APA03_12170 or APA03_12180

11. R03270, EC 1.2.4.1
   H(+) + [Dihydrolipoyllysine-residue acetyltransferase] S-acetyldihydrolipoyllysine + Thiamine diphosphate <-> 2-Hydroxyethyl-ThPP + Enzyme N6-(lipoyl)lysine  (intracellular)
   Genes: APA03_05940 or APA03_05950 or APA03_12170 or APA03_12180 or APA03_05960 or APA03_07680 or APA03_12150 or APA03_12160

12. pyruvate:thiamin diphosphate acetaldehydetransferase (decarboxylating), EC 1.2.4.1, 2.2.1.6, 4.1.1.1
   H(+) + H(+) + pyruvate + Thiamine diphosphate <-> CO(2) + 2-Hydroxyethyl-ThPP  (intracellular)
   Genes: APA03_05940 or APA03_05950 or APA03_12170 or APA03_12180 or APA03_03810 or APA03_19260 or APA03_19270 or APA03_05960 or APA03_07680 or APA03_12150 or APA03_12160

13. pyruvate:ferredoxin 2-oxidoreductase (CoA-acetylating), EC 1.2.7.-, 1.2.7.1
   H(+) + CO(2) + reduced ferredoxin + acetyl-CoA(4-) <-> CoA + oxidized ferredoxin + pyruvate  (intracellular)
   Genes: APA03_05940 or APA03_05950 or APA03_05960 or APA03_07680 or APA03_12150 or APA03_12160 or APA03_12170 or APA03_12180 or APA03_14730

14. ATP:pyruvate 2-O-phosphotransferase, EC 2.7.1.40
   pyruvate + ATP <-> H(+) + ADP + phosphoenolpyruvate  (intracellular)
   Genes: APA03_06160 or APA03_19610

15. 2-phospho-D-glycerate hydro-lyase (phosphoenolpyruvate-forming), EC 4.2.1.11
   H2O + phosphoenolpyruvate <-> 2-phospho-D-glycerate  (intracellular)
   Genes: APA03_10980

16. 2-Phospho-D-glycerate 2,3-phosphomutase, EC 5.4.2.1, 5.4.2.4
   3-phospho-D-glycerate <-> 2-phospho-D-glycerate  (intracellular)
   Genes: APA03_04130 or APA03_09840

17. ATP:oxaloacetate carboxy-lyase (transphosphorylating;phosphoenolpyruvate-forming), EC 4.1.1.49
   CO(2) + ADP + phosphoenolpyruvate <-> ATP + oxaloacetate  (intracellular)
   Genes: APA03_16650

18. GTP:oxaloacetate carboxy-lyase (adding GTP;phosphoenolpyruvate-forming), EC 4.1.1.32
   H(+) + oxaloacetate + GTP <-> CO(2) + GDP(2-) + phosphoenolpyruvate  (intracellular)
   Genes: APA03_16650

19. ITP:oxaloacetate carboxy-lyase (adding ITP; phosphoenolpyruvate-forming), EC 4.1.1.32, 4.1.1.49
   H(+) + CO(2) + phosphoenolpyruvate + IDP <-> ITP(3-) + oxaloacetate  (intracellular)
   Genes: APA03_16650

20. D-Fructose-1,6-bisphosphate 1-phosphohydrolase, EC 3.1.3.11
   H2O + D-fructofuranose 1,6-bisphosphate(4-) <-> beta-D-fructofuranose 6-phosphate(2-) + phosphate  (intracellular)
   Genes: APA03_21350

21. alpha-D-Glucose 6-phosphate ketol-isomerase, EC 5.3.1.9
   beta-D-fructofuranose 6-phosphate(2-) <-> alpha-D-glucose 6-phosphate(2-)  (intracellular)
   Genes: APA03_23120

22. alpha-D-Glucose 1-phosphate 1,6-phosphomutase, EC 5.4.2.10, 5.4.2.2, 5.4.2.5, 5.4.2.6, 5.4.2.8
   alpha-D-glucose 6-phosphate(2-) <-> alpha-D-glucose 1-phosphate(2-)  (intracellular)
   Genes: APA03_15810

23. alpha-D-Glucose 6-phosphate ketol-isomerase, EC 5.1.3.15, 5.3.1.9
   alpha-D-glucose 6-phosphate(2-) <-> beta-D-glucose 6-phosphate(2-)  (intracellular)
   Genes: APA03_23120

24. D-glucose-6-phosphate aldose-ketose-isomerase, EC 5.3.1.9
   beta-D-fructofuranose 6-phosphate(2-) <-> beta-D-glucose 6-phosphate(2-)  (intracellular)
   Genes: APA03_23120

25. ATP:D-fructose-6-phosphate 1-phosphotransferase, EC 2.7.1.11
   H(+) + D-fructofuranose 1,6-bisphosphate(4-) + ADP <-> ATP + beta-D-fructofuranose 6-phosphate(2-)  (intracellular)
   Genes: APA03_21350

26. ADP:D-fructose-6-phosphate 1-phosphotransferase, EC 2.7.1.146
   H(+) + AMP + D-fructofuranose 1,6-bisphosphate(4-) <-> ADP + beta-D-fructofuranose 6-phosphate(2-)  (intracellular)
   Genes: APA03_21350

27. ATP:3-phospho-D-glycerate 1-phosphotransferase, EC 2.7.2.3
   3-phosphonato-D-glyceroyl phosphate(4-) + ADP <-> 3-phospho-D-glycerate + ATP  (intracellular)
   Genes: APA03_00370

28. Acetate:CoA ligase (AMP-forming), EC 6.2.1.1
   diphosphate(3-) + AMP + acetyl-CoA(4-) <-> CoA + acetate + ATP  (intracellular)
   Genes: APA03_03620 or APA03_07080

29. Acetate:CoA ligase (ADP-forming), EC 6.2.1.13
   CoA + acetate + ATP <-> acetyl-CoA(4-) + ADP + phosphate  (intracellular)
   Genes: APA03_03620 or APA03_07080

Genes: APA03_02600, APA03_00250, APA03_08590, APA03_12700, APA03_00870, APA03_22100, APA03_05940, APA03_05950, APA03_12170, APA03_12180, APA03_03810, APA03_19260, APA03_19270, APA03_05960, APA03_07680, APA03_12150, APA03_12160, APA03_06160, APA03_19610, APA03_10980, APA03_04130, APA03_09840, APA03_00380, APA03_12250, APA03_21350, APA03_23120, APA03_15810, APA03_07660, APA03_07670, APA03_00370, APA03_03620, APA03_07080, APA03_14730, APA03_16650